Organism: Bos taurus
Category: Metabolic
Propagated by homology from PW020779

Summary:
A triglyceride (TG, triacylglycerol, TAG, or triacylglyceride) is an ester derived from glycerol and three fatty acids. Triglycerides are the main constituents of body fat in humans and other animals, as well as vegetable fat. They are also present in the blood to enable the bidirectional transference of adipose fat and blood glucose from the liver, and are a major component of human skin oils. (Wikipedia) De novo biosynthesis of triglycerides is also known as the phosphatidic acid pathway, and it is mainly associated with the liver and adipose tissue. All membrane-localized enzymes are coloured dark green in the image. First, dihydroxyacetone phosphate (or glycerone phosphate) from glycolysis is used by the cytosolic enzyme glycerol-3-phosphate dehydrogenase [NAD(+)] to synthesize sn-glycerol 3-phosphate. Second, the mitochondrial outer membrane enzyme glycerol-3-phosphate acyltransferase esterifies an acyl-group to the sn-1 position of sn-glycerol 3-phosphate to form 1-acyl-sn-glycerol 3-phosphate (lysophosphatidic acid or LPA). The next three steps are localized to the endoplasmic reticulum membrane. The enzyme 1-acyl-sn-glycerol-3-phosphate acyltransferase converts LPA into phosphatidic acid (1,2-diacyl-sn-glycerol 3-phosphate) by esterifying an acyl-group to the sn-2 position of the glycerol backbone. Next, magnesium-dependent phosphatidate phosphatase catalyzes the conversion of phosphatidic acid into diacylglycerol. Last, the enzyme diacylglycerol O-acyltransferase synthesizes triacylglycerol from diacylglycerol and a fatty acyl-CoA.

Reactions among these elements:
1. Dihydroxyacetone phosphate + NADH => Glycerol 3-phosphate + NAD; enzyme: Glycerol-3-phosphate dehydrogenase [NAD(+)], cytoplasmic (GPD1)
2. Docosanoyl-CoA + Glycerol 3-phosphate => Coenzyme A + LysoPA(22:0/0:0); enzyme: Glycerol-3-phosphate acyltransferase (GNPAT)
3. LysoPA(22:0/0:0) + Adrenoyl-CoA => Coenzyme A + PA(22:0/22:4(7Z,10Z,13Z,16Z)); enzyme: 1-Acyl-sn-glycerol-3-phosphate acyltransferase (AGPAT1)
4. PA(22:0/22:4(7Z,10Z,13Z,16Z)) + Water => DG(22:0/22:4(7Z,10Z,13Z,16Z)/0:0) + Phosphate; enzyme: Phosphatidate phosphatase
5. DG(22:0/22:4(7Z,10Z,13Z,16Z)/0:0) + Erucoyl-CoA => TG(22:0/22:4(7Z,10Z,13Z,16Z)/22:1(13Z)) + Coenzyme A; enzyme: Diacylglycerol O-acyltransferase

Proteins:
Glycerol-3-phosphate dehydrogenase [NAD(+)], cytoplasmic (GPD1, Q5EA88); Glycerol-3-phosphate dehydrogenase [NAD(+)], cytoplasmic (GPD1, Q2HJE6); Glycerol-3-phosphate acyltransferase; 1-acyl-sn-glycerol-3-phosphate acyltransferase

Genes in the diagram:
GPAM, AGPAT1, LPIN1, DGAT1

Metabolites:
Adrenoyl-CoA; Coenzyme A; DG(22:0/22:4(7Z,10Z,13Z,16Z)/0:0); Dihydroxyacetone phosphate; Docosanoyl-CoA; Erucoyl-CoA; Glycerol 3-phosphate; Hydrogen Ion; LysoPA(22:0/0:0); NAD; NADH; PA(22:0/22:4(7Z,10Z,13Z,16Z)); Phosphate; TG(22:0/22:4(7Z,10Z,13Z,16Z)/22:1(13Z)); Water

Pathway: De Novo Triacylglycerol Biosynthesis TG(22:0/22:4(7Z,10Z,13Z,16Z)/22:1(13Z)) (PW155118)